# Sulfur cycle - Janthinobacterium sp. B9-8
KEGG pathway jab01320
Organism: Janthinobacterium sp. B9-8 (Prokaryotes > Bacteria > Betaproteobacteria > Janthinobacterium)
The steps and any description are KEGG's general ones. This genome's genes are matched to them by orthology.
Class: Pathway map

Sulfur is one of the six most common chemical elements CHNOPS that constitute living organisms. This map shows a biogeochemical cycle of sulfur compounds and how different microorganisms are responsible for chemical transformations under different environments including atmospheric, hydrospheric and lithospheric environments. Details of chemical reactions and responsible enzymes are shown in map00920 for Sulfur metabolism. Here chemical transformations are represented by KEGG modules, including sulfur reduction from elemental sulfur to hydrogen sulfide by sulfur-reducing bacteria and archaea, sulfide oxidation from hydrogen sulfide to elemental sulfur by sulfur-oxidizing phototrophs, sulfur oxidataion from thiosulfate to sulfate by sulfur-oxidizing chemotrophs, dissimilatory sulfate reduction by sulfate-reducing bacteria and archaea, and assimilatory sulfate reduction by both prokaryotes and eukaryotes excluding animals.

Reactions
  Sulfate => Adenylyl sulfate. ATP + Sulfate <=> Diphosphate + Adenylyl sulfate (R00529, EC 2.7.7.4). Catalysed by sulfate adenylyltransferase subunit 1: VN23_17635; sulfate adenylyltransferase subunit 2: VN23_17630.
  3'-Phosphoadenylyl sulfate => Sulfite. Thioredoxin + 3'-Phosphoadenylyl sulfate <=> Thioredoxin disulfide + Sulfite + Adenosine 3',5'-bisphosphate (R02021, EC 1.8.4.8). Catalysed by phosphoadenosine phosphosulfate reductase: VN23_11500.
  Sulfite => Hydrogen sulfide. Hydrogen sulfide + 3 NADP+ + 3 H2O <=> Sulfite + 3 NADPH + 3 H+ (R00858, EC 1.8.1.2). Catalysed by sulfite reductase (NADPH) hemoprotein beta-component: VN23_09590.
  Hydrogen sulfide => L-Cysteine. O-Acetyl-L-serine + Hydrogen sulfide <=> L-Cysteine + Acetate (R00897, EC 2.5.1.47). Catalysed by cysteine synthase: VN23_13215, VN23_15955.

Modules complete in this genome
  Cysteine biosynthesis, serine => cysteine (M00021)
